179636.0 (lanl/friendlyNets): Reactions with no subsystem (part 1 of 2)
Organism: Alicycliphilus denitrificans
341 reactions and 262 genes.

- fa6 + ATP + CoA -> AMP + fa6coa + PPi in the cytosol. FACOAL160(ISO) (EC 6.2.1.3), encoded by QKD42252.1 or QKD43643.1 or QKD43755.1 or QKD42263.1 or QKD42698.1 or QKD42739.1 or QKD43851.1 or QKD42906.1 or QKD44208.1 or QKD44759.1 or QKD43764.1 or QKD45579.1 or QKD45202.1 or QKD45475.1 or QKD45676.1 or QKD42671.1 or QKD42918.1 or QKD44194.1 or QKD45951.1 or QKD42084.1 or QKD46123.1 or QKD42246.1 or QKD42112.1 or QKD42296.1 or QKD45842.1.
- Myristoyl-ACP + CoA <-> Myristoyl-CoA + ACP in the cytosol. [Acyl-carrier-protein] acetyltransferase, encoded by QKD45066.1.
- Octodecanoyl-ACP + CoA + H+ <-> strcoa + ACP in the cytosol. stearyl-ACP:[acyl-carrier-protein] transferase (EC 2.3.1.3), encoded by QKD45066.1.
- ATP + ACP + hexadecenoate -> Hexadecenoyl-ACP + PPi + AMP + 2 H+ in the cytosol. acyl-[acyl-carrier-protein] synthetase  (n-C16:1) (EC 6.2.1.20), encoded by QKD45703.1 or QKD42905.1 or QKD45064.1.
- ATP + Palmitate + ACP -> Palmitoyl-ACP + PPi + AMP + 2 H+ in the cytosol. palmitate-[acyl-carrier-protein] ligase (EC 6.2.1.20), encoded by QKD45703.1.
- 2 H+ + Glycerol-3-phosphate + Palmitoyl-ACP -> ACP + 1-hexadecanoyl-sn-glycerol 3-phosphate in the cytosol. glycerol-3-phosphate acyltransferase (C16:0) (EC 2.3.1.15), encoded by QKD42905.1 or QKD45064.1.
- octanoate + ATP + ACP -> Octanoyl-ACP + PPi + AMP + H+ in the cytosol. acyl-[acyl-carrier-protein] synthetase  (n-C8:0) (EC 6.2.1.20, 6.2.1.47), encoded by QKD45703.1.
- ATP + ddca + ACP -> PPi + AMP + H+ + Dodecanoyl-ACP in the cytosol. laurate-[acyl-carrier-protein] ligase (EC 6.2.1.20), encoded by QKD42905.1 or QKD45064.1 or QKD45703.1.
- Glycerol-3-phosphate + Dodecanoyl-ACP -> ACP + 1-dodecanoyl-sn-glycerol 3-phosphate in the cytosol. glycerol-3-phosphate acyltransferase (C12:0) (EC 2.3.1.15), encoded by QKD42905.1 or QKD45064.1.
- ATP + ACP + tetradecenoate -> PPi + AMP + 2 H+ + Tetradecenoyl-ACP in the cytosol. acyl-[acyl-carrier-protein] synthetase  (n-C14:1) (EC 6.2.1.20), encoded by QKD42905.1 or QKD45064.1.
- Tetradecenoyl-ACP + 2 H+ + Glycerol-3-phosphate -> ACP + 1-tetradec-7-enoyl-sn-glycerol 3-phosphate in the cytosol. glycerol-3-phosphate acyltransferase (C14:1) (EC 2.3.1.15), encoded by QKD42905.1 or QKD45064.1.
- 0.00280616 Siroheme + 0.00280616 Mn2+ + 0.00280616 Zn2+ + 0.0250106 core oligosaccharide lipid A + 0.00280616 Ca2+ + 0.0311453 Stearoylcardiolipin (B. subtilis) + 0.00280616 Calomide + 0.00280616 Tetrahydrofolate + 0.00280616 Ubiquinone-8 + 0.00280616 Heme + 0.00280616 Fe2+ + 0.0250106 Peptidoglycan polymer (n subunits) + 0.00280616 Menaquinone 8 + 0.00280616 Riboflavin + 0.00280616 NAD + 40.1102 ATP + 0.219088 L-Glutamate + 0.0908319 UTP + 0.00280616 FMN + 0.00280616 Spermidine + 0.00280616 CoA + 0.0311453 phosphatidylethanolamine dioctadecanoyl + 0.0311453 Phosphatidylglycerol dioctadecanoyl + 0.00280616 Sulfate + 0.427934 L-Alanine + DNA replication + 0.211073 L-Threonine + 0.00280616 10-Formyltetrahydrofolate + 0.00280616 Pyridoxal phosphate + 0.00280616 BIOT + 0.00280616 ACP + 0.246697 L-Arginine + 0.00280616 S-Adenosyl-L-methionine + 0.0157642 TTP + Protein biosynthesis + 0.135407 GTP + 0.375389 L-Leucine + 0.00280616 GSH + 0.00280616 Co2+ + 0.00280616 Cu2+ + 0.200831 L-Aspartate + 0.184355 L-Proline + 0.0841036 CTP + 0.00280616 2-Demethylmenaquinone 8 + 0.241799 L-Isoleucine + 0.219088 L-Glutamine + 0.00280616 NADP + 0.00280616 5-Methyltetrahydrofolate + 0.50987 Glycine + 0.154519 L-Phenylalanine + RNA transcription + 0.00280616 Putrescine + 0.0162769 dCTP + 0.200831 L-Asparagine + 0.127801 L-Methionine + 0.00280616 UDP-N-acetylglucosamine + 0.0157642 dATP + 0.00280616 Cl- + 0.352233 L-Valine + 0.0250106 Bactoprenyl diphosphate + 0.120677 L-Tyrosine + 0.0472019 L-Tryptophan + 0.0162769 dGTP + 0.00280616 fe3 + 0.0761465 L-Cysteine + 0.00280616 TPP + 0.0792636 L-Histidine + 35.5403 H2O + 0.00280616 FAD + 0.179456 L-Serine + 0.00280616 K+ + 0.285438 L-Lysine + 0.00280616 Mg -> Biomass + 0.00280616 apo-ACP + 40 ADP + 40 H+ + 0.4846 PPi + 39.9972 Phosphate + 0.00280616 Dimethylbenzimidazole + 0.0250106 Peptidoglycan polymer (n-1 subunits) + 0.00280616 Cobinamide in the cytosol. biomass, no gene assigned.
- Peptidoglycan polymer (n-1 subunits) + Undecaprenyl-diphospho-N-acetylmuramoyl--N-acetylglucosamine-L-ala-D-glu-meso-2-6-diaminopimeloyl-D-ala-D-ala <-> Bactoprenyl diphosphate + Peptidoglycan polymer (n subunits) in the cytosol. Peptidoglycan subunit synthesis, encoded by QKD42980.1 or QKD44221.1 or QKD46352.1.
- 1-tetradec-7-enoyl-sn-glycerol 3-phosphate + H2O -> 2 H+ + Glycerol-3-phosphate + tetradecenoate in the cytosol. Lysophospholipase L1 (2-acylglycerophosphotidate, n-C14:1) (periplasm) (EC 3.1.1.5), encoded by QKD45943.1.
- Glycerol-3-phosphate + CDP-1,2-diisopentadecanoylglycerol <-> Diisopentadecanoylphosphatidylglycerophosphate + CMP in the cytosol. isopentadecanoyl-CDPdiacylglycerol:sn-glycerol-3-phosphate 3-phosphatidyltransferase (EC 2.7.8.5), encoded by QKD46333.1.
- H2O + Diisopentadecanoylphosphatidylglycerophosphate -> Diisopentadecanoylphosphatidylglycerol + Phosphate + H+ in the cytosol. isopentadecanoyl-Phosphatidylglycerophosphate phosphohydrolase (EC 3.1.3.27), encoded by QKD45877.1.
- 2-dodecanoyl-sn-glycerol 3-phosphate + H2O <-> ddca + 2 H+ + Glycerol-3-phosphate in the cytosol. Lysophospholipase L2 (2-acylglycerophosphotidate, n-C12:0) (EC 3.1.1.5), encoded by QKD45943.1.
- 1-dodecanoyl-sn-glycerol 3-phosphate + H2O <-> H+ + Glycerol-3-phosphate + ddca in the cytosol. Lysophospholipase L1 (2-acylglycerophosphotidate, n-C12:0) (periplasm) (EC 3.1.1.5), encoded by QKD45943.1.
- 2-octadec-11-enoyl-sn-glycerol 3-phosphate + H2O <-> 2 H+ + Glycerol-3-phosphate + octadecenoate in the cytosol. Lysophospholipase L2 (2-acylglycerophosphotidate, n-C18:1) (EC 3.1.1.5), encoded by QKD45943.1.
- 1-octadec-11-enoyl-sn-glycerol 3-phosphate + H2O <-> 2 H+ + Glycerol-3-phosphate + octadecenoate in the cytosol. Lysophospholipase L1 (2-acylglycerophosphotidate, n-C18:1) (periplasm) (EC 3.1.1.5), encoded by QKD45943.1.
- Glycerol-3-phosphate + CDP-1,2-dianteisopentadecanoylglycerol <-> Dianteisopentadecanoylphosphatidylglycerophosphate + CMP in the cytosol. anteisopentadecanoyl-CDPdiacylglycerol:sn-glycerol-3-phosphate 3-phosphatidyltransferase (EC 2.7.8.5), encoded by QKD46333.1.
- H2O + Dianteisopentadecanoylphosphatidylglycerophosphate -> Dianteisopentadecanoylphosphatidylglycerol + Phosphate + H+ in the cytosol. anteisopentadecanoyl-Phosphatidylglycerophosphate phosphohydrolase (EC 3.1.3.27), encoded by QKD45877.1.
- 1-hexadecanoyl-sn-glycerol 3-phosphate + H2O <-> 2 H+ + Glycerol-3-phosphate + Palmitate in the cytosol. Lysophospholipase L1 (2-acylglycerophosphotidate, n-C16:0) (periplasm) (EC 3.1.1.5), encoded by QKD45943.1.
- CDP-1,2-dihexadecanoylglycerol + Glycerol-3-phosphate <-> Phosphatidylglycerophosphate dihexadecanoyl + CMP in the cytosol. Phosphatidylglycerol synthase (n-C16:0) (EC 2.7.8.5), encoded by QKD46333.1.
- H2O + Phosphatidylglycerophosphate dihexadecanoyl -> Phosphate + H+ + Phosphatidylglycerol dihexadecanoyl in the cytosol. phosphatidylglycerol phosphate phosphatase (n-C16:0) (EC 3.1.3.27), encoded by QKD45877.1.
- Phosphatidylglycerol dihexadecanoyl + applipoprotein <-> 2-Acyl-sn-glycero-3-phosphoglycerol hexadecanoyl + H+ + Lipoprotein in the cytosol. apolipoprotein N-acyltransferase (phosphatidylglycerol, periplasm), encoded by QKD42743.1.
- applipoprotein + phosphatidylethanolamine dihexadecanoyl <-> Lipoprotein + H+ + 2-Acyl-sn-glycero-3-phosphoethanolamine (n-C16:0) in the cytosol. apolipoprotein N-acyltransferase (phosphatidylethanolamine, periplasm), encoded by QKD42743.1.
- 2-Acyl-sn-glycero-3-phosphoethanolamine (n-C16:0) + H2O <-> Palmitate + H+ + Glycerophosphoethanolamine in the cytosol. Lysophospholipase L2 (2-acylglycerophosphoethanolamine, n-C16:0) (EC 3.1.1.5), encoded by QKD45943.1.
- ATP + Palmitate + 2-Acyl-sn-glycero-3-phosphoglycerol hexadecanoyl -> PPi + AMP + H+ + Phosphatidylglycerol dihexadecanoyl in the cytosol. 2-acyl-glycerophospho-glycerol acyltransferase (n-C16:0) (EC 2.3.1.40), encoded by QKD45703.1.
- ATP + Palmitate + 2-Acyl-sn-glycero-3-phosphoethanolamine (n-C16:0) -> PPi + AMP + H+ + phosphatidylethanolamine dihexadecanoyl in the cytosol. 2-acyl-glycerophospho-ethanolamine acyltransferase (n-C16:0) (EC 2.3.1.40), encoded by QKD45703.1.
- 2-hexadecanoyl-sn-glycerol 3-phosphate + H2O <-> 2 H+ + Glycerol-3-phosphate + Palmitate in the cytosol. Lysophospholipase L2 (2-acylglycerophosphotidate, n-C16:0) (EC 3.1.1.5), encoded by QKD45943.1.
- CDP-1,2-dioctadec-11-enoylglycerol + Glycerol-3-phosphate <-> Phosphatidylglycerophosphate dioctadec-11-enoyl + CMP in the cytosol. Phosphatidylglycerol synthase (n-C18:1) (EC 2.7.8.5), encoded by QKD46333.1.
- H2O + Phosphatidylglycerophosphate dioctadec-11-enoyl -> Phosphate + H+ + Phosphatidylglycerol dioctadec-11-enoyl in the cytosol. phosphatidylglycerol phosphate phosphatase (n-C18:1) (EC 3.1.3.27), encoded by QKD45877.1.
- 2-octadecanoyl-sn-glycerol 3-phosphate + H2O <-> 2 H+ + Glycerol-3-phosphate + ocdca in the cytosol. Lysophospholipase L2 (2-acylglycerophosphotidate, n-C18:0) (EC 3.1.1.5), encoded by QKD45943.1.
- 1-octadecanoyl-sn-glycerol 3-phosphate + H2O <-> H+ + Glycerol-3-phosphate + ocdca in the cytosol. Lysophospholipase L1 (2-acylglycerophosphotidate, n-C18:0) (periplasm) (EC 3.1.1.5), encoded by QKD45943.1.
- Glycerol-3-phosphate + CDP-1,2-diisohexadecanoylglycerol <-> CMP + Diisohexadecanoylphosphatidylglycerophosphate in the cytosol. isohexadecanoyl-CDPdiacylglycerol:sn-glycerol-3-phosphate 3-phosphatidyltransferase (EC 2.7.8.5), encoded by QKD46333.1.
- Diisohexadecanoylphosphatidylglycerophosphate + H2O -> Diisohexadecanoylphosphatidylglycerol + Phosphate + H+ in the cytosol. isohexadecanoyl-Phosphatidylglycerophosphate phosphohydrolase (EC 3.1.3.27), encoded by QKD45877.1.
- 2-hexadec-9-enoyl-sn-glycerol 3-phosphate + H2O <-> 2 H+ + Glycerol-3-phosphate + hexadecenoate in the cytosol. Lysophospholipase L2 (2-acylglycerophosphotidate, n-C16:1) (EC 3.1.1.5), encoded by QKD45943.1.
- Glycerol-3-phosphate + CDP-1,2-dioctadecanoylglycerol <-> CMP + Phosphatidylglycerophosphate dioctadecanoyl in the cytosol. Phosphatidylglycerol synthase (n-C18:0) (EC 2.7.8.5), encoded by QKD46333.1.
- Phosphatidylglycerophosphate dioctadecanoyl + H2O -> Phosphate + H+ + Phosphatidylglycerol dioctadecanoyl in the cytosol. phosphatidylglycerol phosphate phosphatase (n-C18:0) (EC 3.1.3.27), encoded by QKD45877.1.
- 2 Phosphatidylglycerol dioctadecanoyl -> Glycerol + Stearoylcardiolipin (B. subtilis) in the cytosol. stearoyl-cardiolipin synthase, no gene assigned.
- Glycerol-3-phosphate + CDP-1,2-ditetradec-7-enoylglycerol <-> CMP + Phosphatidylglycerophosphate ditetradec-7-enoyl in the cytosol. Phosphatidylglycerol synthase (n-C14:1) (EC 2.7.8.5), encoded by QKD46333.1.
- Phosphatidylglycerophosphate ditetradec-7-enoyl + H2O -> Phosphatidylglycerol ditetradec-7-enoyl + Phosphate + H+ in the cytosol. phosphatidylglycerol phosphate phosphatase (n-C14:1) (EC 3.1.3.27), encoded by QKD45877.1.
- 2-tetradecanoyl-sn-glycerol 3-phosphate + H2O <-> 2 H+ + Glycerol-3-phosphate + Myristic acid in the cytosol. Lysophospholipase L2 (2-acylglycerophosphotidate, n-C14:0) (EC 3.1.1.5), encoded by QKD45943.1.
- Glycerophosphoserine + H2O <-> L-Serine + H+ + Glycerol-3-phosphate in the cytosol. Glycerophosphodiester phosphodiesterase (Glycerophosphoserine) (EC 3.1.4.46), encoded by QKD43088.1.
- CDP-1,2-diisohexadecanoylglycerol + L-Serine -> Diisohexadecanoylphosphatidylserine + CMP + 2 H+ in the cytosol. isohexadecanoyl-CDPdiacylglycerol-serine O-phosphatidyltransferase (EC 2.7.8.8), encoded by QKD42208.1 or QKD43718.1.
- 2 H+ + Diisohexadecanoylphosphatidylserine -> Diisohexadecanoylphosphatidylethanolamine + CO2 in the cytosol. isohexadecanoyl-phosphatidylserine decarboxylase (EC 4.1.1.65), encoded by QKD44559.1.
- CDP-1,2-diisotetradecanoylglycerol + L-Serine -> Diisotetradecanoylphosphatidylserine + CMP + 2 H+ in the cytosol. isotetradecanoyl-CDPdiacylglycerol-serine O-phosphatidyltransferase (EC 2.7.8.8), encoded by QKD42208.1 or QKD43718.1.
- 2 H+ + Diisotetradecanoylphosphatidylserine -> Diisotetradecanoylphosphatidylethanolamine + CO2 in the cytosol. isotetradecanoyl-phosphatidylserine decarboxylase (EC 4.1.1.65), encoded by QKD44559.1.
- CDP-1,2-ditetradecanoylglycerol + L-Serine -> phosphatidylserine ditetradecanoyl + CMP + 2 H+ in the cytosol. Phosphatidylserine syntase (n-C14:0) (EC 2.7.8.8), encoded by QKD42208.1 or QKD43718.1.
- 2 H+ + phosphatidylserine ditetradecanoyl -> phosphatidylethanolamine ditetradecanoyl + CO2 in the cytosol. Phosphatidylserine decarboxylase (n-C14:0) (EC 4.1.1.65), encoded by QKD44559.1.
- CDP-1,2-dihexadec-9-enoylglycerol + L-Serine -> phosphatidylserine dihexadec-9-enoyl + CMP + 2 H+ in the cytosol. Phosphatidylserine syntase (n-C16:1) (EC 2.7.8.8), encoded by QKD42208.1 or QKD43718.1.
- 2 H+ + phosphatidylserine dihexadec-9-enoyl -> phosphatidylethanolamine dihexadec-9enoyl + CO2 in the cytosol. Phosphatidylserine decarboxylase (n-C16:1) (EC 4.1.1.65), encoded by QKD44559.1.
- CDP-1,2-dianteisopentadecanoylglycerol + L-Serine -> Dianteisopentadecanoylphosphatidylserine + CMP + 2 H+ in the cytosol. anteisopentadecanoyl-CDPdiacylglycerol-serine O-phosphatidyltransferase (EC 2.7.8.8), encoded by QKD42208.1 or QKD43718.1.
- 2 H+ + Dianteisopentadecanoylphosphatidylserine -> Dianteisopentadecanoylphosphatidylethanolamine + CO2 in the cytosol. anteisopentadecanoyl-phosphatidylserine decarboxylase (EC 4.1.1.65), encoded by QKD44559.1.
- CDP-1,2-dianteisoheptadecanoylglycerol + L-Serine -> Dianteisoheptadecanoylphosphatidylserine + CMP + 2 H+ in the cytosol. anteisoheptadecanoyl-CDPdiacylglycerol-serine O-phosphatidyltransferase (EC 2.7.8.8), encoded by QKD42208.1 or QKD43718.1.
- 2 H+ + Dianteisoheptadecanoylphosphatidylserine -> Dianteisoheptadecanoylphosphatidylethanolamine + CO2 in the cytosol. anteisoheptadecanoyl-phosphatidylserine decarboxylase (EC 4.1.1.65), encoded by QKD44559.1.
- L-Serine + CDP-1,2-dioctadecanoylglycerol -> CMP + 2 H+ + phosphatidylserine dioctadecanoyl in the cytosol. Phosphatidylserine syntase (n-C18:0) (EC 2.7.8.8), encoded by QKD42208.1 or QKD43718.1.
- phosphatidylserine dioctadecanoyl + 2 H+ -> CO2 + phosphatidylethanolamine dioctadecanoyl in the cytosol. Phosphatidylserine decarboxylase (n-C18:0) (EC 4.1.1.65), encoded by QKD44559.1.
- L-Serine + CDP-1,2-didodecanoylglycerol -> CMP + 2 H+ + phosphatidylserine didodecanoyl in the cytosol. Phosphatidylserine syntase (n-C12:0) (EC 2.7.8.8), encoded by QKD42208.1 or QKD43718.1.
- phosphatidylserine didodecanoyl + 2 H+ -> phosphatidylethanolamine didodecanoyl + CO2 in the cytosol. Phosphatidylserine decarboxylase (n-C12:0) (EC 4.1.1.65), encoded by QKD44559.1.
- L-Serine + CDP-1,2-diisopentadecanoylglycerol -> CMP + 2 H+ + Diisopentadecanoylphosphatidylserine in the cytosol. isopentadecanoyl-CDPdiacylglycerol-serine O-phosphatidyltransferase (EC 2.7.8.8), encoded by QKD42208.1 or QKD43718.1.
- Diisopentadecanoylphosphatidylserine + 2 H+ -> Diisopentadecanoylphosphatidylethanolamine + CO2 in the cytosol. isopentadecanoyl-phosphatidylserine decarboxylase (EC 4.1.1.65), encoded by QKD44559.1.
- CDP-1,2-diisoheptadecanoylglycerol + L-Serine -> Diisoheptadecanoylphosphatidylserine + CMP + 2 H+ in the cytosol. isoheptadecanoyl-CDPdiacylglycerol-serine O-phosphatidyltransferase (EC 2.7.8.8), encoded by QKD42208.1 or QKD43718.1.
- 2 H+ + Diisoheptadecanoylphosphatidylserine -> Diisoheptadecanoylphosphatidylethanolamine + CO2 in the cytosol. isoheptadecanoyl-phosphatidylserine decarboxylase (EC 4.1.1.65), encoded by QKD44559.1.
- L-Serine + CDP-1,2-dioctadec-11-enoylglycerol -> phosphatidylserine dioctadec-11-enoyl + CMP + 2 H+ in the cytosol. Phosphatidylserine syntase (n-C18:1) (EC 2.7.8.8), encoded by QKD42208.1 or QKD43718.1.
- 2 H+ + phosphatidylserine dioctadec-11-enoyl -> CO2 + phosphatidylethanolamine dioctadec-11-enoyl in the cytosol. Phosphatidylserine decarboxylase (n-C18:1) (EC 4.1.1.65), encoded by QKD44559.1.
- L-Serine + CDP-1,2-ditetradec-7-enoylglycerol -> CMP + 2 H+ + phosphatidylserine ditetradec-7-enoyl in the cytosol. Phosphatidylserine syntase (n-C14:1) (EC 2.7.8.8), encoded by QKD42208.1 or QKD43718.1.
- phosphatidylserine ditetradec-7-enoyl + 2 H+ -> CO2 + phosphatidylethanolamine ditetradec-7-enoyl in the cytosol. Phosphatidylserine decarboxylase (n-C14:1) (EC 4.1.1.65), encoded by QKD44559.1.
- L-Serine + CDP-1,2-dihexadecanoylglycerol -> CMP + 2 H+ + phosphatidylserine dihexadecanoyl in the cytosol. Phosphatidylserine syntase (n-C16:0) (EC 2.7.8.8), encoded by QKD42208.1 or QKD43718.1.
- phosphatidylserine dihexadecanoyl + 2 H+ -> CO2 + phosphatidylethanolamine dihexadecanoyl in the cytosol. Phosphatidylserine decarboxylase (n-C16:0) (EC 4.1.1.65), encoded by QKD44559.1.
- Glycerol-3-phosphate + CDP-1,2-dianteisoheptadecanoylglycerol <-> CMP + Dianteisoheptadecanoylphosphatidylglycerophosphate in the cytosol. anteisoheptadecanoyl-CDPdiacylglycerol:sn-glycerol-3-phosphate 3-phosphatidyltransferase (EC 2.7.8.5), encoded by QKD46333.1.
- Dianteisoheptadecanoylphosphatidylglycerophosphate + H2O -> Dianteisoheptadecanoylphosphatidylglycerol + Phosphate + H+ in the cytosol. anteisoheptadecanoyl-Phosphatidylglycerophosphate phosphohydrolase (EC 3.1.3.27), encoded by QKD45877.1.
- Glycerol-3-phosphate + CDP-1,2-ditetradecanoylglycerol <-> CMP + Phosphatidylglycerophosphate ditetradecanoyl in the cytosol. Phosphatidylglycerol synthase (n-C14:0) (EC 2.7.8.5), encoded by QKD46333.1.
- Phosphatidylglycerophosphate ditetradecanoyl + H2O -> Phosphatidylglycerol ditetradecanoyl + Phosphate + H+ in the cytosol. phosphatidylglycerol phosphate phosphatase (n-C14:0) (EC 3.1.3.27), encoded by QKD45877.1.
- Glycerol-3-phosphate + CDP-1,2-diisoheptadecanoylglycerol <-> CMP + Diisoheptadecanoylphosphatidylglycerophosphate in the cytosol. isoheptadecanoyl-CDPdiacylglycerol:sn-glycerol-3-phosphate 3-phosphatidyltransferase (EC 2.7.8.5), encoded by QKD46333.1.
- Diisoheptadecanoylphosphatidylglycerophosphate + H2O -> Diisoheptadecanoylphosphatidylglycerol + Phosphate + H+ in the cytosol. isoheptadecanoyl-Phosphatidylglycerophosphate phosphohydrolase (EC 3.1.3.27), encoded by QKD45877.1.
- 1-hexadec-9-enoyl-sn-glycerol 3-phosphate + H2O <-> 2 H+ + Glycerol-3-phosphate + hexadecenoate in the cytosol. Lysophospholipase L1 (2-acylglycerophosphotidate, n-C16:1) (periplasm) (EC 3.1.1.5), encoded by QKD45943.1.
- Glycerol-3-phosphate + CDP-1,2-diisotetradecanoylglycerol <-> CMP + Diisotetradecanoylphosphatidylglycerophosphate in the cytosol. isotetradecanoyl-CDPdiacylglycerol:sn-glycerol-3-phosphate 3-phosphatidyltransferase (EC 2.7.8.5), encoded by QKD46333.1.
- Diisotetradecanoylphosphatidylglycerophosphate + H2O -> Diisotetradecanoylphosphatidylglycerol + Phosphate + H+ in the cytosol. isotetradecanoyl-Phosphatidylglycerophosphate phosphohydrolase (EC 3.1.3.27), encoded by QKD45877.1.
- H2O + 1-tetradecanoyl-sn-glycerol 3-phosphate <-> H+ + Glycerol-3-phosphate + Myristic acid in the cytosol. Lysophospholipase L1 (2-acylglycerophosphotidate, n-C14:0) (periplasm) (EC 3.1.1.5), encoded by QKD45943.1.
- Glycerol-3-phosphate + CDP-1,2-didodecanoylglycerol <-> CMP + Phosphatidylglycerophosphate didodecanoyl in the cytosol. Phosphatidylglycerol synthase (n-C12:0) (EC 2.7.8.5), encoded by QKD46333.1.
- Phosphatidylglycerophosphate didodecanoyl + H2O -> Phosphatidylglycerol didodecanoyl + Phosphate + H+ in the cytosol. phosphatidylglycerol phosphate phosphatase (n-C14:0) (EC 3.1.3.27), encoded by QKD45877.1.
- Glycerol-3-phosphate + CDP-1,2-dihexadec-9-enoylglycerol <-> CMP + Phosphatidylglycerophosphate dihexadec-9-enoyl in the cytosol. Phosphatidylglycerol synthase (n-C16:1) (EC 2.7.8.5), encoded by QKD46333.1.
- Phosphatidylglycerophosphate dihexadec-9-enoyl + H2O -> Phosphatidylglycerol dihexadec-9-enoyl + Phosphate + H+ in the cytosol. phosphatidylglycerol phosphate phosphatase (n-C16:1) (EC 3.1.3.27), encoded by QKD45877.1.
- 2-Acyl-sn-glycero-3-phosphoethanolamine tetradecanoyl + H2O <-> Myristic acid + H+ + Glycerophosphoethanolamine in the cytosol. Lysophospholipase L2 (2-acylglycerophosphoethanolamine, n-C14:0) (EC 3.1.1.5), encoded by QKD45943.1.
- 1-Acyl-sn-glycero-3-phosphoethanolamine hexadec-9-enoyl + H2O <-> Glycerophosphoethanolamine + hexadecenoate + H+ in the cytosol. Lysophospholipase L1 (2-acylglycerophosphoethanolamine, n-C16:1) (periplasm) (EC 3.1.1.5), encoded by QKD45943.1.
- 2-Acyl-sn-glycero-3-phosphoethanolamine dodecanoyl + H2O <-> H+ + Glycerophosphoethanolamine + ddca in the cytosol. Lysophospholipase L2 (2-acylglycerophosphoethanolamine, n-C12:0) (EC 3.1.1.5), encoded by QKD45943.1.
- L-2-Lysophosphatidylethanolamine + H2O <-> H+ + Glycerophosphoethanolamine + octadecenoate in the cytosol. Lysophospholipase L1 (2-acylglycerophosphoethanolamine, n-C18:1) (periplasm) (EC 3.1.1.5), encoded by QKD45943.1.
- 2-Acyl-sn-glycero-3-phosphoethanolamine octadec-11-enoyl + H2O <-> H+ + Glycerophosphoethanolamine + octadecenoate in the cytosol. Lysophospholipase L2 (2-acylglycerophosphoethanolamine, n-C18:1) (EC 3.1.1.5), encoded by QKD45943.1.
- H2O + 2-Acyl-sn-glycero-3-phosphoethanolamine (n-C18:0) <-> H+ + Glycerophosphoethanolamine + ocdca in the cytosol. Lysophospholipase L2 (2-acylglycerophosphoethanolamine, n-C18:0) (EC 3.1.1.5), encoded by QKD45943.1.
- 1-Acyl-sn-glycero-3-phosphoethanolamine tetradecanoyl + H2O <-> H+ + Glycerophosphoethanolamine + Myristic acid in the cytosol. Lysophospholipase L1 (2-acylglycerophosphoethanolamine, n-C14:0) (periplasm) (EC 3.1.1.5), encoded by QKD45943.1.
- 1-Acyl-sn-glycero-3-phosphoethanolamine dodecanoyl + H2O <-> H+ + Glycerophosphoethanolamine + ddca in the cytosol. Lysophospholipase L1 (2-acylglycerophosphoethanolamine, n-C12:0) (periplasm) (EC 3.1.1.5), encoded by QKD45943.1.
- 1-Acyl-sn-glycero-3-phosphoethanolamine hexadecanoyl + H2O <-> H+ + Palmitate + Glycerophosphoethanolamine in the cytosol. Lysophospholipase L1 (2-acylglycerophosphoethanolamine, n-C16:0) (periplasm) (EC 3.1.1.5), encoded by QKD45943.1.
- 1-Acyl-sn-glycero-3-phosphoglycerol hexadecanoyl + H2O <-> H+ + Palmitate + Glycerophosphoglycerol in the cytosol. Lysophospholipase L1 (2-acylglycerophosphoglycerol, n-C16:0) (periplasm) (EC 3.1.1.5), encoded by QKD45943.1.
- H2O + 2-Acyl-sn-glycero-3-phosphoglycerol hexadecanoyl <-> H+ + Palmitate + Glycerophosphoglycerol in the cytosol. Lysophospholipase L2 (2-acylglycerophosphoglycerol, n-C16:0) (EC 3.1.1.5), encoded by QKD45943.1.
- Glycerophosphoglycerol + H2O -> Glycerol + H+ + Glycerol-3-phosphate in the cytosol. Glycerophosphodiester phosphodiesterase (Glycerophosphoglycerol) (EC 3.1.4.46), encoded by QKD43088.1.
- 1-Acyl-sn-glycero-3-phosphoglycerol hexadec-9-enoyl + H2O <-> H+ + Glycerophosphoglycerol + hexadecenoate in the cytosol. Lysophospholipase L1 (2-acylglycerophosphoglycerol, n-C16:1) (periplasm) (EC 3.1.1.5), encoded by QKD45943.1.
- 2-Acyl-sn-glycero-3-phosphoglycerol dodecanoyl + H2O <-> H+ + ddca + Glycerophosphoglycerol in the cytosol. Lysophospholipase L2 (2-acylglycerophosphoglycerol, n-C12:0) (EC 3.1.1.5), encoded by QKD45943.1.
- 1-Acyl-sn-glycero-3-phosphoglycerol dodecanoyl + H2O <-> H+ + ddca + Glycerophosphoglycerol in the cytosol. Lysophospholipase L1 (2-acylglycerophosphoglycerol, n-C12:0) (periplasm) (EC 3.1.1.5), encoded by QKD45943.1.
- 1-Acyl-sn-glycero-3-phosphoglycerol octadecanoyl + H2O <-> H+ + ocdca + Glycerophosphoglycerol in the cytosol. Lysophospholipase L1 (2-acylglycerophosphoglycerol, n-C18:0) (periplasm) (EC 3.1.1.5), encoded by QKD45943.1.
- ocdca + 2-Acyl-sn-glycero-3-phosphoethanolamine (n-C18:0) + ATP -> phosphatidylethanolamine dioctadecanoyl + PPi + AMP + H+ in the cytosol. 2-acyl-glycerophospho-ethanolamine acyltransferase (n-C18:0) (EC 2.3.1.40), encoded by QKD45703.1.
- 2-Acyl-sn-glycero-3-phosphoglycerol octadecanoyl + ATP + ocdca -> Phosphatidylglycerol dioctadecanoyl + PPi + AMP + H+ in the cytosol. 2-acyl-glycerophospho-glycerol acyltransferase (n-C18:0) (EC 2.3.1.40), encoded by QKD45703.1.
- 1,2-dioctadecanoyl-sn-glycerol 3-phosphate + H2O <-> H+ + ocdca + 2-octadecanoyl-sn-glycerol 3-phosphate in the cytosol. Phospholipase A1 (phosphatidate, n-C18:0) (periplasm) (EC 3.1.1.32), encoded by QKD45686.1.
- H2O + 2-Acyl-sn-glycero-3-phosphoglycerol octadecanoyl <-> H+ + ocdca + Glycerophosphoglycerol in the cytosol. Lysophospholipase L2 (2-acylglycerophosphoglycerol, n-C18:0) (EC 3.1.1.5), encoded by QKD45943.1.
- 1-Acyl-sn-glycero-3-phosphoglycerol tetradec-7-enoyl + H2O <-> H+ + Glycerophosphoglycerol + tetradecenoate in the cytosol. Lysophospholipase L1 (2-acylglycerophosphoglycerol, n-C14:1) (periplasm) (EC 3.1.1.5), encoded by QKD45943.1.
- 2-Acyl-sn-glycero-3-phosphoglycerol tetradecanoyl + H2O <-> H+ + Glycerophosphoglycerol + Myristic acid in the cytosol. Lysophospholipase L2 (2-acylglycerophosphoglycerol, n-C14:0) (EC 3.1.1.5), encoded by QKD45943.1.
- H2O + 2-Acyl-sn-glycero-3-phosphoglycerol octadec-11-enoyl <-> H+ + Glycerophosphoglycerol + octadecenoate in the cytosol. Lysophospholipase L2 (2-acylglycerophosphoglycerol, n-C18:1) (EC 3.1.1.5), encoded by QKD45943.1.
- 1-Acyl-sn-glycero-3-phosphoglycerol tetradecanoyl + H2O <-> H+ + Glycerophosphoglycerol + Myristic acid in the cytosol. Lysophospholipase L1 (2-acylglycerophosphoglycerol, n-C14:0) (periplasm) (EC 3.1.1.5), encoded by QKD45943.1.
- 1-Acyl-sn-glycero-3-phosphoglycerol octadec-11-enoyl + H2O <-> H+ + Glycerophosphoglycerol + octadecenoate in the cytosol. Lysophospholipase L1 (2-acylglycerophosphoglycerol, n-C18:1) (periplasm) (EC 3.1.1.5), encoded by QKD45943.1.
- H2O + 2-Acyl-sn-glycero-3-phosphoglycerol hexadec-9-enoyl <-> H+ + Glycerophosphoglycerol + hexadecenoate in the cytosol. Lysophospholipase L2 (2-acylglycerophosphoglycerol, n-C16:1) (EC 3.1.1.5), encoded by QKD45943.1.
- 2-Acyl-sn-glycero-3-phosphoglycerol hexadec-9-enoyl + ATP + hexadecenoate -> PPi + AMP + H+ + Phosphatidylglycerol dihexadec-9-enoyl in the cytosol. 2-acyl-glycerophospho-glycerol acyltransferase (n-C16:1) (EC 2.3.1.40), encoded by QKD45703.1.
- ATP + CoA + hexadecenoate -> Hexadecenoyl-CoA + PPi + AMP in the cytosol. fatty-acid--CoA ligase (hexadecenoate), peroxisomal, encoded by QKD42252.1 or QKD43643.1 or QKD43755.1 or QKD42263.1 or QKD42698.1 or QKD42739.1 or QKD43851.1 or QKD42906.1 or QKD44208.1 or QKD44759.1 or QKD43764.1 or QKD45579.1 or QKD45202.1 or QKD45475.1 or QKD45676.1 or QKD42671.1 or QKD42918.1 or QKD44194.1 or QKD45951.1 or QKD42084.1 or QKD46123.1 or QKD42246.1 or QKD42112.1 or QKD42296.1 or QKD45842.1.
- 2-Acyl-sn-glycero-3-phosphoethanolamine hexadec-9-enoyl + H2O <-> H+ + Glycerophosphoethanolamine + hexadecenoate in the cytosol. Lysophospholipase L2 (2-acylglycerophosphoethanolamine, n-C16:1) (EC 3.1.1.5), encoded by QKD45943.1.
- 1-Acyl-sn-glycero-3-phosphoethanolamine tetradec-7-enoyl + H2O <-> H+ + Glycerophosphoethanolamine + tetradecenoate in the cytosol. Lysophospholipase L1 (2-acylglycerophosphoethanolamine, n-C14:1) (periplasm) (EC 3.1.1.5), encoded by QKD45943.1.
- tetradecenoate + 2-Acyl-sn-glycero-3-phosphoethanolamine tetradec-7-enoyl + ATP -> phosphatidylethanolamine ditetradec-7-enoyl + PPi + AMP + H+ in the cytosol. 2-acyl-glycerophospho-ethanolamine acyltransferase (n-C14:1) (EC 2.3.1.40), encoded by QKD45703.1.
- octadecenoate + 2-Acyl-sn-glycero-3-phosphoglycerol octadec-11-enoyl + ATP -> Phosphatidylglycerol dioctadec-11-enoyl + PPi + AMP + H+ in the cytosol. 2-acyl-glycerophospho-glycerol acyltransferase (n-C18:1) (EC 2.3.1.40), encoded by QKD45703.1.
- ATP + octadecenoate + 2-Acyl-sn-glycero-3-phosphoethanolamine octadec-11-enoyl -> phosphatidylethanolamine dioctadec-11-enoyl + PPi + AMP + H+ in the cytosol. 2-acyl-glycerophospho-ethanolamine acyltransferase (n-C18:1) (EC 2.3.1.40), encoded by QKD45703.1.
- ATP + CoA + octadecenoate -> Octadecenoyl-CoA + PPi + AMP in the cytosol. fatty-acid--CoA ligase (octadecenoate), encoded by QKD42252.1 or QKD43643.1 or QKD43755.1 or QKD42263.1 or QKD42698.1 or QKD42739.1 or QKD43851.1 or QKD42906.1 or QKD44208.1 or QKD44759.1 or QKD43764.1 or QKD45579.1 or QKD45202.1 or QKD45475.1 or QKD45676.1 or QKD42671.1 or QKD42918.1 or QKD44194.1 or QKD45951.1 or QKD42084.1 or QKD46123.1 or QKD42246.1 or QKD42112.1 or QKD42296.1 or QKD45842.1.
- -> DNA replication in the cytosol. DNA replication, encoded by (QKD42132.1 and QKD46090.1 and (QKD42148.1 or QKD43826.1) and QKD44890.1 and QKD42134.1 and QKD45673.1 and QKD45913.1 and QKD44550.1 and QKD45286.1 and QKD42133.1 and QKD44225.1 and QKD43664.1 and QKD44021.1) or QKD44307.1 or QKD43391.1 or QKD45559.1 or QKD44265.1.
- gly-asp-L + H2O <-> L-Aspartate + Glycine in the cytosol. aminopeptidase (EC 3.4.13.18), encoded by QKD44308.1 or QKD46205.1 or QKD46205.1 or QKD43516.1 or QKD43874.1.
- Gly-Phe + H2O <-> L-Phenylalanine + Glycine in the cytosol. Gly-Phe aminopeptidase (EC 3.4.11.2), encoded by QKD44308.1 or QKD46205.1 or QKD46205.1 or QKD43516.1 or QKD43874.1.
- L-alanylglycine + H2O <-> L-Alanine + Glycine in the cytosol. aminopeptidase (EC 3.4.13.18), encoded by QKD44308.1 or QKD46205.1 or QKD46205.1 or QKD43516.1 or QKD43874.1.
- Gly-Tyr + H2O <-> L-Tyrosine + Glycine in the cytosol. Gly-Try aminopeptidase (EC 3.4.11.2), encoded by QKD44308.1 or QKD46205.1 or QKD46205.1 or QKD43516.1 or QKD43874.1.
- Gly-Gln + H2O <-> Glycine + L-Glutamine in the cytosol. aminopeptidase (EC 3.4.13.18), encoded by QKD44308.1 or QKD46205.1 or QKD46205.1 or QKD43516.1 or QKD43874.1.
- Gly-Cys + H2O <-> Glycine + L-Cysteine in the cytosol. Gly-Cys aminopeptidase (EC 3.4.11.2), encoded by QKD44308.1 or QKD46205.1 or QKD46205.1 or QKD43516.1 or QKD43874.1.
- gly-glu-L + H2O <-> L-Glutamate + Glycine in the cytosol. methionyl aminopeptidase, encoded by QKD44308.1 or QKD46205.1 or QKD46205.1 or QKD43516.1 or QKD43874.1.
- 10-Formyltetrahydrofolate + ATP + L-Glutamate -> 10-Formyl-THF-L-glutamate + ADP + Phosphate + H+ in the cytosol. 10-Formyltetrahydrofolate:L-glutamate ligase (ADP-forming) (EC 6.3.2.12, 6.3.2.17), encoded by QKD43541.1 and QKD43541.1.
- ala-L-glu-L + H2O <-> L-Glutamate + L-Alanine in the cytosol. methionyl aminopeptidase, encoded by QKD44308.1 or QKD46205.1 or QKD46205.1 or QKD43516.1 or QKD43874.1.
- L-Glutamate + H+ + L-3-Cyanoalanine -> gamma-Glutamyl-3-aminopropiononitrile + H2O + CO2 in the cytosol. gamma-glutamyltranspeptidase family protein (EC 2.3.2.2), encoded by QKD46149.1 or QKD44976.1 or QKD45769.1 or QKD43457.1.
- ala-L-Thr-L + H2O <-> L-Threonine + L-Alanine in the cytosol. methionyl aminopeptidase, encoded by QKD44308.1 or QKD46205.1 or QKD46205.1 or QKD43516.1 or QKD43874.1.
- Ala-Gln + H2O <-> L-Alanine + L-Glutamine in the cytosol. aminopeptidase (EC 3.4.13.18), encoded by QKD44308.1 or QKD46205.1 or QKD46205.1 or QKD43516.1 or QKD43874.1.
- ala-L-asp-L + H2O <-> L-Alanine + L-Aspartate in the cytosol. aminopeptidase (EC 3.4.13.18), encoded by QKD44308.1 or QKD46205.1 or QKD46205.1 or QKD43516.1 or QKD43874.1.
- Ala-His + H2O <-> L-Alanine + L-Histidine in the cytosol. aminopeptidase (EC 3.4.13.18), encoded by QKD44308.1 or QKD46205.1 or QKD46205.1 or QKD43516.1 or QKD43874.1.
- met-L-ala-L + H2O + H+ <-> L-Alanine + L-Methionine in the cytosol. methionyl aminopeptidase, encoded by QKD44308.1 or QKD46205.1 or QKD46205.1 or QKD43516.1 or QKD43874.1.
- ATP + L-Alanine + UDP-MurNAc -> H2O + ADP + Phosphate + UDP-N-acetylmuramoyl-L-alanine in the cytosol. UDP-N-acetylmuramate-alanine ligase, no gene assigned.
- Gly-Met + H2O <-> Glycine + L-Methionine in the cytosol. aminopeptidase (EC 3.4.13.18), encoded by QKD44308.1 or QKD46205.1 or QKD46205.1 or QKD43516.1 or QKD43874.1.
- Gly-Leu + H2O <-> Glycine + L-Leucine in the cytosol. Gly-Leu aminopeptidase (EC 3.4.11.2), encoded by QKD44308.1 or QKD46205.1 or QKD46205.1 or QKD43516.1 or QKD43874.1.
- gly-asn-L + H2O <-> Glycine + L-Asparagine in the cytosol. methionyl aminopeptidase, encoded by QKD44308.1 or QKD46205.1 or QKD46205.1 or QKD43516.1 or QKD43874.1.
- O2 + L-Phenylalanine + Tetrahydrobiopterin -> 4a-Hydroxytetrahydrobiopterin + L-Tyrosine in the cytosol. L-phenylalanine,tetrahydrobiopterin:oxygen oxidoreductase(4-hydroxylating) (EC 1.14.16.1), encoded by QKD42748.1.
- 4a-Hydroxytetrahydrobiopterin <-> H2O + Dihydrobiopterin in the cytosol. 4a-hydroxytetrahydrobiopterin hydro-lyase (EC 4.2.1.96), encoded by QKD43331.1.
- GTP + Sulfate + H2O + ATP -> GDP + APS + Phosphate + PPi + H+ in the cytosol. Sulfate adenyltransferase, encoded by QKD43744.1 and QKD43745.1.
- APS + trdrd -> AMP + H+ + Sulfite + trdox in the cytosol. AMP,sulfite:thioredoxin-disulfide oxidoreductase(adenosine-5'-phosphosulfate-forming) (EC 1.8.4.10), encoded by QKD43746.1.
- 3-phosphoadenylylsulfate + glutaredoxin (reduced) <-> Adenosine 3-5-bisphosphate + H+ + Sulfite + glutaredoxin (oxidized) in the cytosol. phosphoadenylyl-sulfate reductase (glutaredoxin) (EC 1.8.4.8), encoded by QKD45303.1.
- H2O + Adenosine 3-5-bisphosphate -> Phosphate + AMP in the cytosol. Adenosine 3',5'-bisphosphate 3'-phosphohydrolase (EC 3.1.3.7), no gene assigned.
- glutaredoxin (reduced) + UDP <-> glutaredoxin (oxidized) + H2O + dUDP in the cytosol. ribonucleoside-diphosphate reductase (UDP) (glutaredoxin), encoded by QKD45303.1.
- GDP + glutaredoxin (reduced) <-> H2O + dGDP + glutaredoxin (oxidized) in the cytosol. ribonucleoside-diphosphate reductase (GDP) (glutaredoxin), encoded by QKD45303.1.
- Peptide-L-methionine + H2O + trdox <-> Peptide-L-methionine (R)-S-oxide + trdrd in the cytosol. peptide-methionine:thioredoxin-disulfide S-oxidoreductase (EC 1.8.4.12), encoded by QKD43606.1.
- H2S2O3 + O-Acetyl-L-serine + trdrd -> Sulfite + Acetate + H+ + L-Cysteine + trdox in the cytosol. O3-acetyl-L-serine:thiosulfate 2-amino-2-carboxyethyltransferase (reducing, L-cysteine-forming) (EC 2.5.1.47, 2.5.1.49), encoded by QKD45517.1.
- H2O2 + trdrd -> 2 H2O + trdox in the cytosol. hydrogen peroxide reductase (thioredoxin) (EC 1.11.1.-), encoded by QKD45002.1.
- FADH2 + Ubiquinone-8 -> FAD + H+ + Ubiquinol-8 in the cytosol. succinate dehyrdogenase, encoded by QKD44460.1 or QKD44459.1.
- 1-tetradecanoyl-sn-glycerol 3-phosphate + H+ + Myristoyl-ACP -> 1,2-ditetradecanoyl-sn-glycerol 3-phosphate + ACP in the cytosol. 1-tetradecanoyl-sn-glycerol 3-phosphate O-acyltransferase (n-C14:0) (EC 2.3.1.51), encoded by QKD45405.1.
- CTP + 1,2-ditetradecanoyl-sn-glycerol 3-phosphate -> PPi + H+ + CDP-1,2-ditetradecanoylglycerol in the cytosol. CDP-diacylglycerol synthetase (n-C14:0) (EC 2.7.7.41), encoded by QKD43504.1.
- 12-methyl-3-hydroxy-tetra-decanoyl-ACP <-> 12-methyl-trans-tetra-dec-2-enoyl-ACP + H2O in the cytosol. 12-methyl-3-hydroxy-tetra-decanoyl-ACP hydro-lyase (EC 4.2.1.0), encoded by QKD42742.1.
- NADH + H+ + 12-methyl-trans-tetra-dec-2-enoyl-ACP -> 12-methyl-tetra-decanoyl-ACP + NAD in the cytosol. 12-methyl-trans-tetra-dec-2-enoyl-ACP:NAD+ oxidoreductase (A-specific) (EC 1.3.1.0), encoded by QKD45871.1 or QKD43807.1.
- Bis(5'-adenosyl) pentaphosphate + H2O <-> ATP + ADP in the cytosol. P1,P5-bis(5'-adenosyl)pentaphosphate nucleotidohydrolase (ATP-forming) (EC 3.6.1.61), encoded by QKD44958.1.
- 8-methyl-3-hydroxy-decanoyl-ACP <-> 8-methyl-trans-dec-2-enoyl-ACP + H2O in the cytosol. 8-methyl-3-hydroxy-decanoyl-ACP hydro-lyase (EC 4.2.1.0), encoded by QKD42742.1.
- NADH + H+ + 8-methyl-trans-dec-2-enoyl-ACP -> 8-methyl-decanoyl-ACP + NAD in the cytosol. 8-methyl-trans-dec-2-enoyl-ACP:NAD+ oxidoreductase (A-specific) (EC 1.3.1.0), encoded by QKD45871.1 or QKD43807.1.
- S-Adenosyl-L-methionine + Tetrahydropteroyltri-L-glutamate -> S-Adenosyl-homocysteine + 5-Methyltetrahydropteroyltri-L-glutamate + H+ in the cytosol. Methyltransferase (EC 2.1.1.-), encoded by QKD44538.1.
- trans-Aconitate + S-Adenosyl-L-methionine <-> (E)-3-(Methoxycarbonyl)pent-2-enedioate + S-Adenosyl-homocysteine in the cytosol. S-adenosyl-L-methionine:(E)-prop-1-ene-1,2,3-tricarboxylate 2'-O-methyltransferase (EC 2.1.1.144), encoded by QKD44456.1.
- 1,2-Diacyl-sn-glycerol ditetradec-7-enoyl + ATP -> 1,2-ditetradec-7-enoyl-sn-glycerol 3-phosphate + ADP in the cytosol. diacylglycerol kinase (n-C14:1) (EC 2.7.1.107), encoded by QKD43710.1.
- CTP + 1,2-ditetradec-7-enoyl-sn-glycerol 3-phosphate -> CDP-1,2-ditetradec-7-enoylglycerol + PPi + H+ in the cytosol. CDP-diacylglycerol synthetase (n-C14:1) (EC 2.7.7.41), encoded by QKD43504.1.
- 1,2-Dianteisoheptadecanoyl-sn-glycerol + ATP <-> 1,2-dianteisoheptadecanoyl-sn-glycerol 3-phosphate + ADP in the cytosol. anteisoheptadecanoyl-Diacylglycerol kinase (EC 2.7.1.107), encoded by QKD43710.1.
- CTP + 1,2-dianteisoheptadecanoyl-sn-glycerol 3-phosphate -> PPi + H+ + CDP-1,2-dianteisoheptadecanoylglycerol in the cytosol. anteisoheptadecanoyl-phosphatidate cytidylyltransferase (EC 2.7.7.41), encoded by QKD43504.1.
- 5-methyl-3-hydroxy-hexanoyl-ACP <-> 5-methyl-trans-hex-2-enoyl-ACP + H2O in the cytosol. 5-methyl-3-hydroxy-hexanoyl-ACP hydro-lyase (EC 4.2.1.0), encoded by QKD42742.1 or QKD43510.1.
- NADH + H+ + 5-methyl-trans-hex-2-enoyl-ACP -> 5-methyl-hexanoyl-ACP + NAD in the cytosol. 5-methyl-trans-hex-2-enoyl-ACP:NAD+ oxidoreductase (A-specific) (EC 1.3.1.0), encoded by QKD45871.1 or QKD43807.1.
- 7-methyl-3-hydroxy-octanoyl-ACP <-> H2O + 7-methyl-trans-oct-2-enoyl-ACP in the cytosol. 7-methyl-3-hydroxy-octanoyl-ACP hydro-lyase (EC 4.2.1.0), encoded by QKD42742.1 or QKD43510.1.